MetaCyc:reactive oxygen species degradation in Arabidopsis thaliana
Subsystem of Model Exported from COBRA Toolbox (emilpaulitz/PCM), a genome-scale metabolic model of Arabidopsis thaliana. It holds 5 reactions and 3 genes.

1. glutathione:hydrogen-peroxide oxidoreductase (R00274), EC 1.11.1.9
   Hydrogen peroxide + 2 Glutathione + 0.0106857 prot_Q9SZ54 -> 2 H2O, water + Glutathione disulfide  (chloroplast)
   Genes: GPX7
   Note: Imported from aragem model, gpr from Uniprot

2. superoxide:superoxide oxidoreductase (R00275_EXP_1), EC 1.15.1.1
   2 H+, proton + 2 Superoxide + 6.17889e-05 prot_O78310 -> O2, oxygen + Hydrogen peroxide  (chloroplast)
   Genes: CSD2

3. superoxide:superoxide oxidoreductase (reversible) (R00275_REV_EXP_1), EC 1.15.1.1
   O2, oxygen + Hydrogen peroxide + 6.17889e-05 prot_O78310 -> 2 H+, proton + 2 Superoxide  (chloroplast)
   Genes: CSD2

4. superoxide:superoxide oxidoreductase (R00275_EXP_2), EC 1.15.1.1
   2 H+, proton + 2 Superoxide + 8.43333e-05 prot_Q9FMX0 -> O2, oxygen + Hydrogen peroxide  (chloroplast)
   Genes: FSD3

5. superoxide:superoxide oxidoreductase (reversible) (R00275_REV_EXP_2), EC 1.15.1.1
   O2, oxygen + Hydrogen peroxide + 8.43333e-05 prot_Q9FMX0 -> 2 H+, proton + 2 Superoxide  (chloroplast)
   Genes: FSD3